One subsystem of naiveB_SpecificModel_IMAT (HelikarLab/COMO), a genome-scale metabolic model of Homo sapiens: 28 reactions and 38 genes.

1. Carboxylic Acid Dissociation, EC 4.2.1.1
   H2O + CO2 → H+ + Bicarbonate  (mitochondrion)
   Genes: CA5A or CA5B
   Evidence: PMID 10677517

2. Succinyl Coenzyme A:Glycine C-Succinyl-Transferase (Decarboxylating), EC 2.3.1.37
   Glycine + Succinyl Coenzyme A ⇌ CoA + 2-Amino-3-Oxoadipate  (mitochondrion)
   Genes: ALAS1 or ALAS2
   Evidence: PMID 7592562

3. Succinyl Coenzyme A:Glycine C-Succinyl-Transferase (Decarboxylating), EC 2.3.1.37
   H+ + 2-Amino-3-Oxoadipate ⇌ CO2 + 5-Amino-4-Oxopentanoate  (mitochondrion)
   Genes: ALAS1 or ALAS2
   Evidence: PMID 7592562

4. Citrate Hydro-Lyase, EC 4.2.1.4
   Citrate ⇌ H2O + Cis-Aconitate  (mitochondrion)
   Genes: ACO2 or ACO1
   Evidence: PMID 15263083, 16511074

5. ATP:Sedoheptulose 7-Phosphate 1-Phosphotransferase, EC 2.7.1.11
   ATP + Sedoheptulose 7-Phosphate ⇌ H+ + ADP + Sedoheptulose 1,7-Bisphosphate  (cytosol)
   Genes: PFKL
   Evidence: PMID 4084320, 4272358

6. Sedoheptulose 1, 7-Bisphosphate D-Glyceraldehyde-3-Phosphate-Lyase Carbon Fixation, EC 4.1.2.13
   Sedoheptulose 1,7-Bisphosphate ⇌ Dihydroxyacetone Phosphate + D-Erythrose 4-Phosphate  (cytosol)
   Genes: ALDOC or ALDOB or ALDOA
   Evidence: PMID 10214945, 2198022, 4052378, 4084320, 6952783

7. UTP:Sedoheptulose 7-Phosphate 1-Phosphotransferase, EC 2.7.1.11
   Uridine-5'-TrIphosphate + Sedoheptulose 7-Phosphate ⇌ H+ + Uridine Diphosphate + Sedoheptulose 1,7-Bisphosphate  (cytosol)
   Genes: PFKL
   Evidence: PMID 11945275

8. Isocitrate:NADP+ Oxidoreductase (Decarboxylating), EC 1.1.1.42
   NADP+ + Isocitric Acid → H+ + NADPH + Oxalosuccinate  (mitochondrion)
   Genes: IDH1 or IDH2
   Evidence: PMID 10521434, 16489927, 9866202

9. Oxalosuccinate:NADP+ Oxidoreductase (Decarboxylating), EC 1.1.1.42
   H+ + Oxalosuccinate → 2-Oxoglutarate + CO2  (mitochondrion)
   Genes: (IDH3G and IDH3B and IDH3A) or IDH1 or IDH2
   Evidence: PMID 16489927, 9866202

10. Ec:1.1.1.42
   NAD+ + Isocitric Acid ⇌ H+ + NADH + Oxalosuccinate  (mitochondrion)
   Genes: (IDH3G and IDH3B and IDH3A) or IDH1 or IDH2
   Evidence: PMID 10521434, 16489927, 18484410, 9866202

11. Isocitrate:NADP+ Oxidoreductase (Decarboxylating), EC 1.1.1.42
   NADP+ + Isocitric Acid ⇌ H+ + NADPH + Oxalosuccinate  (peroxisome)
   Genes: IDH1 or IDH2
   Evidence: PMID 10521434, 16489927, 9866202

12. Oxalosuccinate:NADP+ Oxidoreductase (Decarboxylating), EC 1.1.1.42
   H+ + Oxalosuccinate → 2-Oxoglutarate + CO2  (peroxisome)
   Genes: IDH1 or IDH2
   Evidence: PMID 16489927, 9866202

13. Isocitrate Hydro-Lyase, EC 4.2.1.3
   Isocitric Acid → H2O + Cis-Aconitate  (mitochondrion)
   Genes: ACO2 or ACO1
   Evidence: PMID 15263083, 16511074

14. CTP:D-Tagatose 6-Phosphate 1-Phosphotransferase, EC 2.7.1.11
   Cytidine-5'-Triphosphate + D-Tagatofuranose 6-Phosphate ⇌ H+ + Cytidine-5'-DIphosphate + D-Tagatofuranose 1,6-Bisphosphate  (cytosol)
   Genes: PFKL
   Evidence: PMID 131802, 1810251, 193556, 2987258, 6091737

15. ITP:D-Tagatose 6-Phosphate 1-Phosphotransferase, EC 2.7.1.11
   Iinosine-5'-Triphosphate + D-Tagatofuranose 6-Phosphate ⇌ H+ + Inosine-5'-Diphosphate + D-Tagatofuranose 1,6-Bisphosphate  (cytosol)
   Genes: PFKL
   Evidence: PMID 131802, 1810251

16. (S)-Methylmalonate Semialdehyde:NAD+ Oxidoreductase Valine, Leucine And Isoleucine Degradation, EC 1.2.1.3
   H2O + NAD+ + 2-Methyl-3-Oxopropanoate ⇌ 2 H+ + NADH + Methylmalonate  (cytosol)
   Genes: ALDH3A2 or ALDH2 or ALDH1B1 or ALDH9A1 or ALDH7A1
   Evidence: PMID 10947204, 10989432, 1527093, 16683190, 8120000, 8155713, 8634152, 9787093

17. S- (Hydroxymethyl)Glutathione Synthase, EC 4.4.1.22
   Reduced Glutathione + Formaldehyde ⇌ Hydroxymethylglutathione  (cytosol)

18. S- (Hydroxymethyl)Glutathione Dehydrogenase, EC 1.1.1.284
   NAD+ + Hydroxymethylglutathione ⇌ H+ + NADH + S-Formylglutathionate  (cytosol)
   Genes: ADH5
   Evidence: PMID 18288723

19. Amylo-1, 6-Glucosidase, 4-Alpha-Glucanotransferase, EC 3.2.1.33
   D-Glucose + Glycogen, Structure 3 (Glycogenin-7[1,4-Glc]) → H2O + Glycogenin-G7G1  (cytosol)
   Genes: AGL
   Evidence: PMID 12133002, 4475632, 5810070

20. Amylo-1, 6-Glucosidase, 4-Alpha-Glucanotransferase, EC 2.4.1.25
   Glycogenin-G7G1 → Phosphorylase-Limit Dextrin (Glycogenin-1,6{4[1,4-Glc], 4[1,4-Glc]})  (cytosol)
   Genes: AGL
   Evidence: PMID 12133002, 4475632, 5810070

21. Carbonic Acid Hydro-Lyase, EC 4.2.1.1
   H+ + Bicarbonate ⇌ H2O + CO2  (extracellular space)
   Genes: CA12 or CA2 or CA9 or CA14 or CA6 or CA1 or CA4 or CA7 or CA8 or CA13
   Evidence: PMID 10938543, 11493685, 12713833, 12747791, 14640555, 17259996, 17504134, 17826101, 7011879, 7672338

22. Alcohol Dehydrogenase (NADP+), EC 1.1.1.2
   NADP+ + L-Gulonate ⇌ H+ + NADPH + D-Glucuronate  (cytosol)
   Genes: AKR1A1
   Evidence: PMID 1748675

23. Carboxylic Acid Dissociation, EC 4.2.1.1
   H2O + CO2 ⇌ H+ + Bicarbonate  (cytosol)
   Genes: CA3 or CA12 or CA13 or CA4 or CA7 or CA14 or CA1 or CA9 or CA2 or CA6
   Evidence: PMID 11101628, 11172051, 11676494, 14600151, 7574487

24. Isocitrate:NADP+ Oxidoreductase (Decarboxylating) Ec:1.1.1.42
   NADP+ + Isocitric Acid ⇌ H+ + NADPH + Oxalosuccinate  (cytosol)
   Genes: IDH1 or IDH2
   Evidence: PMID 10521434, 16489927, 9866202

25. Oxalosuccinate:NADP+ Oxidoreductase (Decarboxylating) Ec:1.1.1.42
   H+ + Oxalosuccinate → 2-Oxoglutarate + CO2  (cytosol)
   Genes: IDH1
   Evidence: PMID 16489927, 9866202

26. D-Glyceraldehyde:NAD+ Oxidoreductase Ec:1.2.1.3
   H2O + NAD+ + D-Glyceraldehyde ⇌ 2 H+ + NADH + D-Glycerate  (cytosol)
   Genes: ALDH3A2 or ALDH2 or ALDH1B1 or ALDH9A1 or ALDH7A1
   Evidence: PMID 12705826, 170276, 6189823, 6285247, 8155713

27. Sterol O-Acyltransferase, EC 2.3.1.26
   Cholesterol + Octadecenoyl Coenzyme A (N-C18:1 Coenzyme A) → CoA + Cholest-5-En-3B-Yl (9Z-Octadecenoate)  (endoplasmic reticulum)
   Genes: SOAT1 or SOAT2
   Evidence: PMID 2760547, 7822296, 9242919

28. Sterol Esterase, EC 3.1.1.13
   H2O + Cholest-5-En-3B-Yl (9Z-Octadecenoate) → H+ + Cholesterol + Octadecenoate (N-C18:1)  (endoplasmic reticulum)
   Genes: LIPA or CEL
   Evidence: PMID 11230747, 8112342

Genes: CA5A, CA5B, IDH3G, IDH3B, IDH3A, IDH1, IDH2, ALAS1, ALAS2, ACO2, ACO1, ALDOC, ALDOB, ALDOA, PFKL, ALDH3A2, ALDH2, ALDH1B1, ALDH9A1, ALDH7A1, SOAT1, SOAT2, LIPA, CEL, ADH5, AGL, CA12, CA2, CA9, CA14, CA6, CA1, CA4, CA7, CA8, CA13, AKR1A1, CA3

Subsystem: Miscellaneous